Methane metabolism in an organism or community that the file does not name
Subsystem of model_spneumoniaeR6 (BioSystemsUM/biomeneco), a genome-scale metabolic model of an organism or community that the file does not name. It holds 11 reactions and 21 genes.

- ATP + Acetate <-> Acetyl phosphate + ADP in the inlasmic. ATP+Acetate<=>ADP+Acetylphosphate (EC 2.7.2.1), encoded by ackA [spr1854].
- CoA + Acetyl phosphate <-> Acetyl-CoA + Orthophosphate in the inlasmic. CoA+Acetylphosphate<=>Acetyl-CoA+Orthophosphate (EC 2.3.1.8), encoded by pta [spr1007].
- beta-D-Fructose 6-phosphate + ATP -> ADP + beta-D-Fructose 1,6-bisphosphate in the inlasmic. ATP+beta-D-Fructose6-phosphate=>ADP+beta-D-Fructose1,6-bisphosphate (EC 2.7.1.11), encoded by pfkA [spr0796] or fruB [spr0779] or lacC [spr1074].
- H2O + 5,10-Methylenetetrahydrofolate + Glycine -> Tetrahydrofolate + L-Serine in the inlasmic. 5,10-Methylenetetrahydrofolate+Glycine+H2O=>Tetrahydrofolate+L-Serine (EC 2.1.2.1), encoded by glyA [spr0928].
- 2-Phospho-D-glycerate <-> 3-Phospho-D-glycerate in the inlasmic. 2-Phospho-D-glycerate<=>3-Phospho-D-glycerate (EC 5.4.2.1), encoded by gpmB [spr0219] or gpmB [spr0887] or gpmA [spr1499].
- H2O + ATP -> Orthophosphate + ADP in the inlasmic. ATP+H2O=>ADP+Orthophosphate (EC 3.6.1.15, 3.6.1.3, 3.6.1.5, 3.6.1.8, 3.6.3.14, 3.6.4.1), encoded by atpC [spr1359] or atpD [spr1360] or trkH [spr0426] or atpB [spr1365] or atpH [spr1363] or atpF [spr1364] or atpE [spr1366] or atpA [spr1362] or atpG [spr1361].
- H+ + 5,10-Methylenetetrahydrofolate + NADPH -> NADP+ + 5-Methyltetrahydrofolate in the inlasmic. 5,10-Methylenetetrahydrofolate+NADPH+H+=>5-Methyltetrahydrofolate+NADP+ (EC 1.5.1.20), encoded by metF [spr0515].
- NADH + H+ + 5,10-Methylenetetrahydrofolate -> 5-Methyltetrahydrofolate + NAD+ in the inlasmic. 5,10-Methylenetetrahydrofolate+NADH+H+=>5-Methyltetrahydrofolate+NAD+ (EC 1.5.1.20), encoded by metF [spr0515].
- 2-Phospho-D-glycerate <-> H2O + Phosphoenolpyruvate in the inlasmic. 2-Phospho-D-glycerate<=>Phosphoenolpyruvate+H2O (EC 4.2.1.11), encoded by eno [spr1036].
- AMP + Phosphoenolpyruvate + Orthophosphate -> H2O + Pyruvate + ATP in the inlasmic. AMP+Phosphoenolpyruvate+Orthophosphate=>ATP+Pyruvate+H2O (EC 2.7.9.2), encoded by spr0704.
- H2O + Phosphoenolpyruvate + CO2 -> Oxaloacetate + Orthophosphate in the inlasmic. H2O+Phosphoenolpyruvate+CO2=>Orthophosphate+Oxaloacetate (EC 4.1.1.31), encoded by ppc [spr0974].